Steroid metabolism in Escherichia coli KTE141
Subsystem of AGORA2 Escherichia coli KTE141, a genome-scale metabolic model of Escherichia coli KTE141, version 2.01. It holds 3 reactions and 5 genes.

1. 3alpha,7alpha,24-trihydroxy-5beta-cholestanoyl-CoA oxidoreductase (NAD) (CE5166OR)
   25(S)-trihydroxycoprostanoyl-CoA + NAD+ ⇌ 3a,7a-Dihydroxy-5b-24-oxocholestanoyl-CoA + H+ + NADH  (cytosol)
   Genes: A1YS_RS01495 or A1YS_RS08850

2. 11-Deoxycorticosterone ketol-isomerase (DOCTNKI)
   11-deoxycorticosterone ⇌ 20-Hydroxy-3-oxopregn-4-en-21-al  (cytosol)
   Genes: A1YS_RS06960 or WP_000724179.1

3. Steryl-Sulfatase (STS1), EC 3.1.6.2
   3beta-hydroxyandrost-5-en-17-one 3-sulfate(1-) + H2O → 3beta-hydroxyandrost-5-en-17-one + H+ + sulfate  (cytosol)
   Genes: A1YS_RS02370